One subsystem of AGORA2 Escherichia coli p0305293 11, a genome-scale metabolic model of Escherichia coli p0305293 11, version 2.01: 33 reactions and 42 genes.

- H2O + Salicin 6-phosphate => 2-(Hydroxymethyl)phenol + D-Glucose 6-phosphate in the cytosol. 6-phospho-beta-glucosidase (EC 3.2.1.86), encoded by ECP030529311_RS21990 or ECP030529311_RS17485 or ECP030529311_RS10670.
- D-Glucose 6-phosphate <=> beta-D-glucose 6-phosphate in the cytosol. alpha-D-Glucose 6-phosphate ketol-isomerase (EC 5.3.1.9), encoded by ECP030529311_RS23855.
- beta-D-glucose 6-phosphate <=> D-Fructose 6-phosphate in the cytosol. beta-D-Glucose 6-phosphate ketol-isomerase (EC 5.3.1.9), encoded by ECP030529311_RS23855.
- ATP + D-Fructose 6-phosphate => ADP + D-Fructose 1,6-bisphosphate + H+ in the cytosol. Phosphofructokinase (EC 2.7.1.11), encoded by 1116099.3.2236_23.peg or 1116099.3.4459_22.peg.
- D-Fructose 1,6-bisphosphate <=> Dihydroxyacetone phosphate + Glyceraldehyde 3-phosphate in the cytosol. Fructose-Bisphosphate Aldolase (EC 4.1.2.13), encoded by 1116099.3.2609_4.peg or 1116099.3.3409_5.peg.
- Dihydroxyacetone phosphate <=> Glyceraldehyde 3-phosphate in the cytosol. Triose-Phosphate Isomerase (EC 5.3.1.1), encoded by 1116099.3.4464_45.peg.
- Glyceraldehyde 3-phosphate + NAD+ + phosphate <=> 3-Phospho-D-glyceroyl phosphate + H+ + NADH in the cytosol. Glyceraldehyde-3-Phosphate Dehydrogenase (EC 1.2.1.12, 1.2.1.59), encoded by 1116099.3.1926_11.peg or 1116099.3.2293_11.peg.
- 3-Phospho-D-glyceroyl phosphate + H2O => 3-Phospho-D-glycerate + H+ + phosphate in the cytosol. Acylphosphatase (EC 3.6.1.7), encoded by ECP030529311_RS07265.
- 3-Phospho-D-glycerate + ATP <=> 3-Phospho-D-glyceroyl phosphate + ADP in the cytosol. Phosphoglycerate Kinase (EC 2.7.2.3), encoded by 1116099.3.3410_30.peg.
- D-Glycerate 2-phosphate <=> 3-Phospho-D-glycerate in the cytosol. Phosphoglycerate Mutase (EC 5.4.2.1, 5.4.2.11, 5.4.2.12), encoded by 1116099.3.1000_33.peg or 1116099.3.5056_33.peg.
- D-Fructose 1,6-bisphosphate + H2O => D-Fructose 6-phosphate + phosphate in the cytosol. Fructose-Bisphosphatase (EC 3.1.3.11), encoded by 1116099.3.3419_10.peg or 1116099.3.4470_10.peg or 1116099.3.4853_8.peg.
- D-Glucose 6-phosphate <=> D-Fructose 6-phosphate in the cytosol. Glucose-6-Phosphate Isomerase (EC 5.3.1.9), encoded by 1116099.3.4610_27.peg.
- beta D-Glucose 1-phosphate <=> beta-D-glucose 6-phosphate in the cytosol. phosphoglucomutase (EC 5.4.2.2), encoded by ECP030529311_RS09705.
- D-Glucose 1-phosphate <=> D-Glucose 6-phosphate in the cytosol. Phosphoglucomutase (EC 5.4.2.2, 5.4.2.5, 5.4.2.8), encoded by ECP030529311_RS05040.
- H2O + Salicin 6-phosphate => 2-(Hydroxymethyl)phenol + beta-D-glucose 6-phosphate in the cytosol. Salicin 6 phosphate glucohydrolase (EC 3.2.1.86), encoded by ECP030529311_RS16390 or (ECP030529311_RS17485 or ECP030529311_RS21990 or ECP030529311_RS10670).
- Arbutin 6-phosphate + H2O => D-Glucose 6-phosphate + Hydroquinone in the cytosol. Arbutin 6-phosphate glucohydrolase (EC 3.2.1.86), encoded by ECP030529311_RS17485 or ECP030529311_RS21990 or ECP030529311_RS10670.
- Arbutin 6-phosphate + H2O => beta-D-glucose 6-phosphate + Hydroquinone in the cytosol. Arbutin 6-phosphate glucohydrolase (EC 3.2.1.86), encoded by ECP030529311_RS16390 or (ECP030529311_RS10670 or ECP030529311_RS17485 or ECP030529311_RS21990).
- Acetate + ATP + CoA => Acetyl-CoA + AMP + Diphosphate in the cytosol. Acetyl Coenzyme A Synthetase (EC 6.2.1.1), encoded by ECP030529311_RS24105.
- S-Acetyldihydrolipoamide + CoA <=> Acetyl-CoA + dihydrolipoamide in the cytosol. pyruvate dehydrogenase (dihydrolipoamide) reversible (EC 2.3.1.12), encoded by ECP030529311_RS02400.
- dihydrolipoamide + NAD+ => H+ + lipoamide + NADH in the cytosol. pyruvate dehydrogenase (dihydrolipoamide dehydrogenase) (EC 1.8.1.4), encoded by ECP030529311_RS02405 or ECP030529311_RS02405 or ECP030529311_RS03320.
- Ethanol + NAD+ <=> Acetaldehyde + H+ + NADH in the cytosol. alcohol dehydrogenase (ethanol) (EC 1.1.1.1, 1.1.1.71), encoded by ECP030529311_RS21260 or ECP030529311_RS03450 or ECP030529311_RS10370 or ECP030529311_RS09190 or ECP030529311_RS25255.
- 6-Phospho-beta-D-glucosyl-(1,4)-D-glucose + H2O => D-Glucose 6-phosphate + D-glucose in the cytosol. 6-phospho-beta-glucosidase (EC 3.2.1.86), encoded by ECP030529311_RS10670 or ECP030529311_RS17485 or ECP030529311_RS21990.
- beta D-glucose <=> D-glucose in the cytosol. aldose 1-epimerase (glucose), reversible (EC 5.1.3.3), encoded by ECP030529311_RS05405.
- ATP + D-glucose => ADP + D-Glucose 6-phosphate + H+ in the cytosol. Hexokinase (D-Glucose:ATP) (EC 2.7.1.1, 2.7.1.2), encoded by ECP030529311_RS14890.
- D-Glycerate 2-phosphate <=> H2O + Phosphoenolpyruvate in the cytosol. Enolase (EC 4.2.1.11), encoded by 1116099.3.3253_3.peg.
- ADP + H+ + Phosphoenolpyruvate => ATP + Pyruvate in the cytosol. Pyruvate Kinase (EC 2.7.1.40), encoded by 1116099.3.2187_36.peg or 1116099.3.2375_36.peg.
- L-lactate + NAD+ <=> H+ + NADH + Pyruvate in the cytosol. L-Lactate Dehydrogenase (EC 1.1.1.27), encoded by ECP030529311_RS21380.
- ATP + H2O + Pyruvate => AMP + 2 H+ + Phosphoenolpyruvate + phosphate in the cytosol. phosphoenolpyruvate synthase (EC 2.7.9.2), encoded by ECP030529311_RS11485.
- ATP + D-Fructose 1-phosphate => ADP + D-Fructose 1,6-bisphosphate + H+ in the cytosol. fructose-1-phosphate kinase (EC 2.7.1.56), encoded by unknown gene and ECP030529311_RS13885.
- D-Glucose 1-phosphate + H2O => D-glucose + phosphate in the cytosol. Glucose-1-phosphatase, irreversible, encoded by ECP030529311_RS07440.
- ATP + D-Glucose 1-phosphate + H+ => ADP alpha-D-glucoside(2-) + Diphosphate in the cytosol. glucose-1-phosphate adenylyltransferase (EC 2.7.7.27), encoded by ECP030529311_RS20460 and unknown gene.
- ATP + beta D-glucose => ADP + beta-D-glucose 6-phosphate + H+ in the cytosol. ATPD-glucose 6-phosphotransferase (EC 2.7.1.1), encoded by ECP030529311_RS14890.
- ATP + D-Tagatose 6-phosphate => ADP + H+ + D-Tagatose 1,6-biphosphate in the cytosol. Phosphofructokinase (EC 2.7.1.11), encoded by (unknown gene and ECP030529311_RS13885) or ECP030529311_RS23065.

Subsystem: Glycolysis/gluconeogenesis